AGORA2 Cutibacterium acnes HL056PA1: Beta-alanine metabolism
Organism: Cutibacterium acnes HL056PA1
6 reactions and 8 genes.

reaction | equation | compartment | EC | gene rule | PMID
ABUTD: Aminobutyraldehyde Dehydrogenase | 4-Aminobutanal + H2O + NAD+ -> 4-Aminobutanoate + 2 H+ + NADH | cytosol | 1.2.1.-, 1.2.1.19, 1.2.1.3 | WP_002516030.1 or (WP_032500468.1 or HMPREF9617_RS08740) | -
ABUTR: 4-Aminobutyraldehyde:nad[c]+ oxidoreductase | 4-Aminobutanal + H2O + NADP+ <-> 4-Aminobutanoate + 2 H+ + NADPH | cytosol | 1.2.1.3 | WP_002516030.1 | -
BACOAAL: beta-Alanyl-CoA cmmonia-lyase | beta-Alanyl-CoA <-> H+ + Ammonium + acryloyl-CoA(4-) | cytosol | - | HMPREF9617_RS02275 or WP_002519413.1 | -
BAMPPALDOX: Beta-Aminopropion Aldehyde:NAD+ Oxidoreductase | beta-Aminopropion aldehyde + H2O + NAD+ -> beta-alanine + 2 H+ + NADH | cytosol | - | WP_002516030.1 | -
CEBALAOR: N-(D-1-carboxyethyl)-beta-alanine:NAD+ oxidoreductase(beta-alanine-forming) | beta-Alanopine + H2O + NAD+ <-> beta-alanine + H+ + NADH + Pyruvate | cytosol | - | HMPREF9617_RS10070 | -
NABALAAH: N-Acetyl-beta-alanine amidohydrolase | H2O + N-Acetyl-beta-alanine <-> Acetate + beta-alanine | cytosol | - | HMPREF9617_RS09485 or WP_002516723.1 | -

Genes: WP_002516030.1, WP_032500468.1, HMPREF9617_RS08740, HMPREF9617_RS02275, WP_002519413.1, HMPREF9617_RS10070, HMPREF9617_RS09485, WP_002516723.1